Phenylalanine, tyrosine and tryptophan biosynthesis in Shewanella violacea DSS12
Subsystem of KBase model GCF_000091325.1, a genome-scale metabolic model of Shewanella violacea DSS12. It holds 19 reactions and 17 genes.
The model file names no subsystems; reactions are grouped by the subsystem or pathway that their identifiers have in BiGG, VMH, KEGG or MetaCyc, so a group may be only a fragment of its pathway.

reaction | equation | compartment | EC | gene rule | PMID
ATP:shikimate 3-phosphotransferase | ATP + Shikimate <-> ADP + H+ + 3-phosphoshikimate | cytosol | 2.7.1.71 | SVI_RS18885 | -
Phosphoenolpyruvate:3-phosphoshikimate 5-O-(1-carboxyvinyl)-transferase | Phosphoenolpyruvate + 3-phosphoshikimate <-> Phosphate + 5-O--1-Carboxyvinyl-3-phosphoshikimate | cytosol | 2.5.1.19 | SVI_RS09735 | -
5-O-(1-Carboxyvinyl)-3-phosphoshikimate phosphate-lyase (chorismate-forming) | 5-O--1-Carboxyvinyl-3-phosphoshikimate -> Phosphate + Chorismate | cytosol | 4.2.3.5 | - | -
Chorismate pyruvate-lyase (amino-accepting) | L-Glutamine + Chorismate -> Pyruvate + L-Glutamate + H+ + Anthranilate | cytosol | 4.1.3.27 | SVI_RS13235 and SVI_RS13230 | -
N-(5-Phospho-D-ribosyl)anthranilate:pyrophosphate phosphoribosyl-transferase | Anthranilate + PRPP -> PPi + H+ + N-5-phosphoribosyl-anthranilate | cytosol | 2.4.2.18 | SVI_RS13240 | -
N-(5-Phospho-beta-D-ribosyl)anthranilate ketol-isomerase | N-5-phosphoribosyl-anthranilate <-> 1-(2-carboxyphenylamino)-1-deoxyribulose 5-phosphate | cytosol | 5.3.1.24 | SVI_RS13245 | -
1-(2-Carboxyphenylamino)-1-deoxy-D-ribulose-5-phosphate carboxy-lyase(cyclizing) | H+ + 1-(2-carboxyphenylamino)-1-deoxyribulose 5-phosphate -> H2O + CO2 + Indoleglycerol phosphate | cytosol | 4.1.1.48 | SVI_RS13245 | -
(1S,2R)-1-C-(indol-3-yl)glycerol 3-phosphate D-glyceraldehyde-3-phosphate-lyase | Indoleglycerol phosphate <-> Glyceraldehyde3-phosphate + indol | cytosol | 4.1.2.8, 4.2.1.20 | SVI_RS13255 and SVI_RS13250 | -
L-serine hydro-lyase (adding indole; L-tryptophan-forming) | L-Serine + indol -> H2O + L-Tryptophan | cytosol | 4.2.1.122, 4.2.1.20 | SVI_RS13255 and SVI_RS13250 | -
chorismate pyruvate-lyase (amino-accepting; anthranilate-forming) | NH3 + Chorismate -> H2O + Pyruvate + H+ + Anthranilate | cytosol | 4.1.3.27 | SVI_RS13235 and SVI_RS13230 | -
Chorismate pyruvatemutase | Chorismate -> Prephenate | cytosol | 5.4.99.5 | - | -
Prephenate:NAD+ oxidoreductase(decarboxylating) | NAD + Prephenate -> NADH + CO2 + p-hydroxyphenylpyruvate | cytosol | 1.3.1.12 | SVI_RS04530 | -
Prephenate:NADP+ oxidoreductase(decarboxylating) | NADP + Prephenate -> NADPH + CO2 + p-hydroxyphenylpyruvate | cytosol | 1.3.1.13 | SVI_RS04530 | -
prephenate hydro-lyase (decarboxylating; phenylpyruvate-forming) | H+ + Prephenate -> H2O + CO2 + Phenylpyruvate | cytosol | 4.2.1.51, 4.2.1.91 | SVI_RS04550 | -
L-arogenate:2-oxoglutarate aminotransferase | Oxaloacetate + Pretyrosine <-> L-Aspartate + Prephenate | cytosol | 2.6.1.57, 2.6.1.78 | SVI_RS10135 | -
Shikimate:NADP+ 3-oxidoreductase | NADP + Shikimate <-> NADPH + H+ + 3-Dehydroshikimate | cytosol | 1.1.1.25, 1.1.1.282 | SVI_RS00305 | -
Phosphoenolpyruvate:D-erythrose-4-phosphate C-(1-carboxyvinyl)transferase (phosphate hydrolysing, 2-carboxy-2-oxoethyl-forming) | H2O + Phosphoenolpyruvate + D-Erythrose4-phosphate -> Phosphate + DAHP | cytosol | 2.5.1.54, 4.1.2.15 | SVI_RS04525 and SVI_RS08520 and SVI_RS03640 and SVI_RS04550 | -
2-Dehydro-3-deoxy-D-arabino-heptonate 7-phosphate phosphate-lyase (cyclyzing) | DAHP -> Phosphate + 5-Dehydroquinate | cytosol | 4.2.3.4 | SVI_RS18880 | -
3-Dehydroquinate hydro-lyase | 5-Dehydroquinate -> H2O + 3-Dehydroshikimate | cytosol | 4.2.1.10 | SVI_RS17805 | -